One subsystem of AGORA2 Helicobacter pylori F16, a genome-scale metabolic model of Helicobacter pylori F16, version 2.01: 4 reactions and 4 genes.
Reactions are grouped by the subsystem they have in other AGORA2 strains.

1. Retinol Dehydrogenase (All-Trans), EC 1.1.1.1, 1.1.1.105
   Nicotinamide adenine dinucleotide + All-trans-Retinol <-> proton + Nicotinamide adenine dinucleotide - reduced + All-trans-Retinal  (cytoplasm)
   Genes: HPF16_RS05335

2. Retinol Isomerase (11-Cis), EC 5.2.1.7
   All-trans-Retinol <-> 11-cis-retinol  (cytoplasm)
   Genes: WP_000161052.1

3. Long-Chain-Alcohol O-Fatty-Acyltransferase, EC 2.3.1.75, 2.3.1.76, 2.3.1.135
   Palmitoyl-CoA (n-C16:0CoA) + 11-cis-retinol <-> 11-Cis-Retinyl-Palmitate + Coenzyme A  (cytoplasm)
   Genes: HPF16_RS04520 or WP_041200731.1

4. Acyl-CoA:retinol O-acyltransferase
   Acyl coenzyme A + All-trans-Retinol <-> Retinyl Ester + Coenzyme A + proton  (cytoplasm)
   Genes: HPF16_RS04520 or WP_041200731.1

Subsystem: Vitamin A metabolism